Nitrogen metabolism in an organism or community that the file does not name
Subsystem of SRR9206320.asm1 (Gibbons-Lab/2021_microbiome_course_data), a genome-scale metabolic model of an organism or community that the file does not name. It holds 14 reactions and 11 genes.
The model file names no subsystems; reactions are grouped by the subsystem or pathway that their identifiers have in BiGG, VMH, KEGG or MetaCyc, so a group may be only a fragment of its pathway.

1. Agmatine deaminase, EC 3.5.3.12
   Agmatine + H2O → N-Carbamoylputrescine + Ammonium  (cytosol)
   Genes: k141_5_7

2. N-carbamoylputrescine amidohydrolase
   N-Carbamoylputrescine + 2 H2O + H+ → Bicarbonate + Ammonium + Putrescine  (cytosol)
   Genes: k141_5_6

3. Allantoinase, EC 3.5.2.5
   Allantoin + H2O → Allantoate + H+  (cytosol)
   Genes: k141_216_39 or k141_41_45

4. Glycine cleavage system, cytosol, EC 1.4.4.2, 1.8.1.4, 2.1.2.10
   CO2 + 5,10-Methylenetetrahydrofolate + NADH + Ammonium → Glycine + NAD+ + 5,6,7,8-Tetrahydrofolate  (cytosol)
   Genes: k141_28_1

5. NADH:flavorubredoxin oxidoreductase, EC 1.7.1.14
   H+ + NADH + 2 Nitric oxide → H2O + Nitrous oxide + NAD+  (cytosol)
   Genes: k141_116_27 and k141_140_9

6. Nitrous oxide reductase (nadh), EC 1.7.99.6
   H+ + Nitrous oxide + NADH → H2O + Nitrogen + NAD+  (cytosol)
   Genes: k141_30_10

7. Nitrite Reductase (NADPH), EC 1.7.1.4
   5 H+ + 3 NADPH + Nitrite → 2 H2O + 3 NADP+ + Ammonium  (cytosol)
   Genes: k141_140_9

8. Nitrite Reductase (Ubiquinole-8, periplasm)
   2 H+ [periplasm] + Nitrite [periplasm] + 3 Ubiquinol-8 [cytosol] → 2 H2O [periplasm] + Ammonium [periplasm] + 3 Ubiquinone-8 [cytosol]
   Genes: k141_28_4

9. Nitrite Reductase (Menaquinole-8, periplasm)
   2 H+ [periplasm] + 3 Menaquinol 8 [cytosol] + Nitrite [periplasm] → 2 H2O [periplasm] + 3 Menaquinone 8 [cytosol] + Ammonium [periplasm]
   Genes: k141_28_4

10. Nitrite reductase (NADH)
   4 H+ + 3 NADH + Nitrite → H2O + 3 NAD+ + Ammonium hydroxide  (cytosol)
   Genes: k141_140_9

11. Nitrite reductase (NADPH), EC 1.7.1.4
   4 H+ + 3 NADPH + Nitrite → H2O + 3 NADP+ + Ammonium hydroxide  (cytosol)
   Genes: k141_140_9

12. Ureidoglycolate hydrolase, EC 3.5.1.116, 3.5.3.19
   H2O + 2 H+ + (-)-Ureidoglycolate → CO2 + Glyoxylate + 2 Ammonium  (cytosol)

13. Glutamate dehydrogenase (NAD), EC 1.4.1.2, 1.4.1.3, 1.4.1.4
   L-Glutamate + H2O + NAD+ ⇌ 2-Oxoglutarate + 2 H+ + NADH + Ammonia  (cytosol)
   Genes: k141_223_31

14. L-glutamate ferredoxin oxidoreductase, EC 1.4.7.1
   2-Oxoglutarate + 2 Reduced ferredoxin + L-Glutamine + 2 H+ → 2 Oxidized ferredoxin + 2 L-Glutamate  (cytosol)
   Genes: k141_103_1